recon3d_qflux_pre190612 (kemplab/FBA-pipeline): Protein formation
Organism: Homo sapiens
2 reactions.

1. PROTEIN BS
   0.386 L-Glutamate + 0.359 L-Aspartate + 0.6 L-Alanine + 0.2881 L-Asparagine + 0.145 L-Cysteine + 0.322 L-Glutamine + 0.538 Glycine + 0.43 L-Serine + 0.386 L-Threonine + 0.57 L-Lysine + 0.377 L-Arginine + 0.138 L-Methionine + 0.143 L-Histidine + 0.182 L-Tyrosine + 0.324 L-Isoleucine + 0.564 L-Leucine + 0.044 L-Tryptophan + 0.219 L-Phenylalanine + 0.313 L-Proline + 0.416 L-Valine -> protein  (cytosol) Closed in the default model.

Boundary reactions, cytosol, closed by default: protein.